154046.0 (lanl/friendlyNets): Folate biosynthesis
Organism: Hungatella hathewayi
5 reactions and 5 genes.
The model file names no subsystems; reactions are grouped by the subsystem or pathway that their identifiers have in BiGG, VMH, KEGG or MetaCyc, so a group may be only a fragment of its pathway.

1. 2,5-Diaminopyrimidine nucleoside triphosphate mutase, EC 3.5.4.16
   2,5-Diaminopyrimidine nucleoside triphosphate ⇌ 2,5-Diamino-6-(5'-triphosphoryl-3',4'-trihydroxy-2'-oxopentyl)- amino-4-oxopyrimidine  (cytosol)
   Genes: WP_039890586.1 or ade [WP_148510599.1]

2. 2-Amino-4-hydroxy-6-(erythro-1,2,3-trihydroxypropyl) dihydropteridine triphosphate hydrolase, EC 3.5.4.16
   2,5-Diamino-6-(5'-triphosphoryl-3',4'-trihydroxy-2'-oxopentyl)- amino-4-oxopyrimidine → 7,8-Dihydroneopterin 3'-triphosphate + H2O  (cytosol)
   Genes: NQ487_RS15875 [WP_006777923.1]

3. 2-Amino-4-hydroxy-6-(erythro-1,2,3-trihydroxypropyl) dihydropteridine triphosphate phosphohydrolase (alkaline optimum), EC 3.1.3.1
   3 H2O + 7,8-Dihydroneopterin 3'-triphosphate → Dihydroneopterin + 3 Phosphate + 3 H+  (cytosol)
   Genes: NQ487_RS12140 [WP_006774070.1]

4. 7,8-dihydropteroate:L-glutamate ligase (ADP-forming), EC 6.3.2.12, 6.3.2.17
   Dihydropteroate + ATP + L-Glutamate → ADP + Phosphate + H+ + Dihydrofolate  (cytosol)
   Genes: NQ487_RS19685 [WP_039891031.1] and NQ487_RS19685 [WP_039891031.1]

5. Tetrahydrofolate:L-glutamate gamma-ligase (ADP-forming), EC 6.3.2.17
   ATP + L-Glutamate + Tetrahydrofolate → THF-L-glutamate + ADP + Phosphate + H+  (cytosol)
   Genes: NQ487_RS19685 [WP_039891031.1]